Cholesterol metabolism in Escherichia coli KTE56
Subsystem of AGORA2 Escherichia coli KTE56, a genome-scale metabolic model of Escherichia coli KTE56, version 2.01. It holds 4 reactions and 3 genes.

reaction | equation | compartment | EC | gene rule | PMID
DMATT: Dimethylallyltranstransferase | Dimethylallyl diphosphate + Isopentenyl diphosphate → Geranyl diphosphate + Diphosphate | cytosol | 2.5.1.1 | A1SK_RS08215 and A1SK_RS16300 and unknown genes | -
GRTT: Geranyltranstransferase | Geranyl diphosphate + Isopentenyl diphosphate → Farnesyl diphosphate + Diphosphate | cytosol | 2.5.1.10 | (A1SK_RS16300 and unknown genes and A1SK_RS08215) or A1SK_RS08215 | -
FRTT: Farnesyltranstransferase | Farnesyl diphosphate + Isopentenyl diphosphate → 2-trans,6-trans,10-trans-geranylgeranyl diphosphate(3-) + Diphosphate | cytosol | 2.5.1.29 | A1SK_RS16300 | -
FT: Farnesyltranstransferase (Trans, Trans, Cis-Geranylgeranyl Diphosphate-Generating) | Farnesyl diphosphate + Isopentenyl diphosphate → Diphosphate + trans,trans,cis-Geranylgeranyl diphosphate | cytosol | 2.5.1.- | A1SK_RS09225 | -